One subsystem of iJM658 (AndrasHartmann/OptPipe), a genome-scale metabolic model of an organism or community that the file does not name: 7 reactions.
The model file names no subsystems; reactions are grouped by the subsystem or pathway that their identifiers have in BiGG, VMH, KEGG or MetaCyc, so a group may be only a fragment of its pathway.

reaction | equation | compartment | EC | gene rule | PMID
1L-myo-Inositol-1-phosphate lyase (isomerizing) | D-Glucose 6-phosphate => 1D-myo-inositol 1-phosphate | cytoplasm | - | - | -
glucose-1-phosphate thymidylyltransferase | D-Glucose 1-phosphate + H+ + dTTP => Diphosphate + dTDP-glucose | cytoplasm | - | - | -
dTDPglucose 4,6-hydro-lyase, | dTDP-glucose <=> H2O + dTDP-4-dehydro-6-deoxy-alpha-D-glucose | cytoplasm | - | - | -
dTDP-4-dehydro-6-deoxy-D-glucose 3,5-epimerase | dTDP-4-dehydro-6-deoxy-alpha-D-glucose <=> dTDP-4-dehydro-6-deoxy-L-mannose | cytoplasm | - | - | -
dTDP-4-dehydrorhamnose reductase | H+ + NADPH + dTDP-4-dehydro-6-deoxy-L-mannose <=> NADP+ + dTDP-6-deoxy-beta-L-mannose | cytoplasm | - | - | -
myo-inositol-1(or 4)-monophosphatase(suhB) | H2O + 1D-myo-inositol 3-phosphate => Orthophosphate + myo-Inositol | cytoplasm | - | - | -
myo-Inositol:NAD+ 2-oxidoreductase | NAD+ + myo-Inositol => H+ + NADH + 2,4,6/3,5-Pentahydroxycyclohexanone | cytoplasm | - | - | -

Subsystem: Streptomycin biosynthesis